Paracoccus_MinimalMedia_exchanges (Riemer1818/cattlelyst_models_2021): Phenylalanine metabolism
Organism: Paracoccus denitrificans
6 reactions and 14 genes.
The model file names no subsystems; reactions are grouped by the subsystem or pathway that their identifiers have in BiGG, VMH, KEGG or MetaCyc, so a group may be only a fragment of its pathway.

1. 2-phenylacetamide amidohydrolase, EC 3.5.1.4
   H2O + H+ + 2-Phenylacetamide ⇌ NH3 + PACT  (cytosol_0)
   Genes: fig|266.10.peg.2293 or fig|266.10.peg.3824

2. (S)-3-hydroxyacyl-CoA:NAD+ oxidoreductase, EC 1.1.1.157, 1.1.1.35
   NAD + 4 H+ + (3S)-3-Hydroxyadipyl-CoA ⇌ NADH + 3-Oxoadipyl-CoA  (cytosol_0)
   Genes: ((fig|266.10.peg.4599 or fig|266.10.peg.3751 or fig|266.10.peg.661 or fig|266.10.peg.3712 or fig|266.10.peg.2924 or fig|266.10.peg.1267) and fig|266.10.peg.3712) or fig|266.10.peg.1267 or fig|266.10.peg.3751 or fig|266.10.peg.661 or fig|266.10.peg.3712 or fig|266.10.peg.2924 or fig|266.10.peg.4599

3. L phenylalanine ammonia lyase trans cinnamate forming, EC 4.3.1.24, 4.3.1.25, 4.3.1.5
   L-Phenylalanine ⇌ NH3 + (E)-Cinnamate  (cytosol_0)
   Genes: fig|266.10.peg.4261

4. 2-oxopent-4-enoate hydratase, EC 4.2.1.80
   H2O + Oxopent-4-enoate → 4-Hydroxy-2-oxovalerate  (cytosol_0)
   Genes: fig|266.10.peg.662

5. L-Phenylalanine:2-oxoglutarate aminotransferase, EC 2.6.1.1, 2.6.1.5, 2.6.1.57
   2-Oxoglutarate + L-Phenylalanine ⇌ L-Glutamate + Phenylpyruvate  (cytosol_0)
   Genes: fig|266.10.peg.4176 or (fig|266.10.peg.1831 and fig|266.10.peg.4198) or fig|266.10.peg.4198

6. Phenylpyruvate:oxygen oxidoreductase (hydroxylating,decarboxylating), EC 1.13.11.27
   O2 + Phenylpyruvate → CO2 + 2-Hydroxyphenylacetate  (cytosol_0)
   Genes: fig|266.10.peg.3934 or fig|266.10.peg.3934